glycogen biosynthesis III (from alpha-maltose 1-phosphate) in an organism or community that the file does not name
Subsystem of GCA_003269275.1 (dienerlab/2026_strain_course), a genome-scale metabolic model of an organism or community that the file does not name. It holds 5 reactions and 2 genes.

1. alpha-D-Glucose 1-phosphate 1,6-phosphomutase, EC 5.4.2.2
   Glucose-1-phosphate <=> D-glucose-6-phosphate  (cytosol)
   Genes: QLTS01000013_1_24

2. D-Ribose 1,5-phosphomutase, EC 5.4.2.2
   Ribose 1-phosphate <=> ribose-5-phosphate  (cytosol)
   Genes: QLTS01000006_1_95 or QLTS01000013_1_24

3. alpha-D-Hexose 1-phosphate 1,6-phosphomutase, EC 5.4.2.2
   alpha-D-Hexose 1-phosphate <=> alpha-D-Hexose 6-phosphate  (cytosol)
   Genes: QLTS01000013_1_24

4. alpha-D-glucose 1,6-phosphomutase, EC 5.4.2.2
   Glucose-1-phosphate <=> beta-D-Glucose 6-phosphate  (cytosol)
   Genes: QLTS01000013_1_24

5. D-Ribose 1,5-phosphomutase, EC 5.4.2.2
   Ribose 1-phosphate <=> alpha-D-Ribose 5-phosphate  (cytosol)
   Genes: QLTS01000006_1_95 or QLTS01000013_1_24